Phosphatidylethanolamine Biosynthesis PE(14:0/20:4(5Z,8Z,11Z,14Z)) (SMP0071300, PW072316)

Organism: Mus musculus
Category: Metabolic
Propagated by homology from PW015945

Description:
Phosphatidylethanolamines (PE) are a class of phospholipids that incorporate a phosphoric acid headgroup into a diacylglycerol backbone. They are the second most abundant phospholipid in eukaryotic cell membranes, and contrary to phosphatidylcholine, it is concentrated with phosphatidylserine in the cell membrane's inner leaflet. In the visualization, all enzymes that are dark green in colour are membrane-localized. The first pathway synthesizes phosphatidylethanolamine from ethanolamine via the Kennedy pathway. First, the cytosol-localized enzyme choline/ethanolamine kinase catalyzes the conversion of choline into phosphocholine. Second, choline-phosphate cytidylyltransferase, localized to the endoplasmic reticulum membrane, catalyzes the conversion of phosphocholine to CDP-choline. Last, choline/ethanolaminephosphotransferase catalyzes phosphatidylcholine biosynthesis from CDP-choline. It requires either magnesium or manganese ions as cofactors. Phosphatidylethanolamine is also synthesized from phosphatidylserine at the mitochondrial inner membrane by phosphatidylserine decarboxylase. Phosphatidylserine, itself, is synthesized using a base-exchange reaction with phosphatidylcholine. This reaction is catalyzed by phosphatidylserine synthase which is located in the endoplasmic reticulum membrane.

Steps:
1. L-Serine + PC(14:0/20:4(5Z,8Z,11Z,14Z)) => Choline + PS(14:0/20:4(5Z,8Z,11Z,14Z)); catalyst: Phosphatidylserine synthase 1 (Ptdss1); EC 2.7.8.-
2. Transport: PS(14:0/20:4(5Z,8Z,11Z,14Z)) [Endoplasmic Reticulum Membrane] => PS(14:0/20:4(5Z,8Z,11Z,14Z)) [Mitochondrial Inner Membrane]
3. PS(14:0/20:4(5Z,8Z,11Z,14Z)) => PE(14:0/20:4(5Z,8Z,11Z,14Z)) + Carbon dioxide; catalyst: Phosphatidylserine decarboxylase proenzyme, mitochondrial (Pisd)
4. Transport: PE(14:0/20:4(5Z,8Z,11Z,14Z)) [Endoplasmic Reticulum Membrane] => PE(14:0/20:4(5Z,8Z,11Z,14Z)) [Mitochondrial Inner Membrane]
5. Ethanolamine + Adenosine triphosphate => Adenosine diphosphate + Hydrogen Ion + O-Phosphoethanolamine; catalyst: Choline kinase alpha (Chka); EC 2.7.1.82
6. Cytidine triphosphate + O-Phosphoethanolamine => CDP-Ethanolamine + Pyrophosphate; catalyst: Ethanolamine-phosphate cytidylyltransferase (Pcyt2); EC 2.7.7.14
7. CDP-Ethanolamine + DG(14:0/20:4(5Z,8Z,11Z,14Z)/0:0) => Cytidine monophosphate + PE(14:0/20:4(5Z,8Z,11Z,14Z)); catalyst: Choline/ethanolaminephosphotransferase 1 (Cept1)

Linked pathways:
Phosphatidylcholine Biosynthesis via PC(14:0/20:4(5Z,8Z,11Z,14Z))

Proteins:
Phosphatidylserine synthase 1 (Ptdss1, Q99LH2); Ethanolamine-phosphate cytidylyltransferase (Pcyt2, Q922E4); Choline kinase alpha (Chka, O54804); Choline/ethanolaminephosphotransferase 1 (Cept1, Q8BGS7); Phosphatidylserine decarboxylase proenzyme, mitochondrial (Pisd, Q8BSF4)

Metabolites:
Adenosine diphosphate; Adenosine triphosphate; CDP-Ethanolamine; Carbon dioxide; Choline; Cytidine monophosphate; Cytidine triphosphate; DG(14:0/20:4(5Z,8Z,11Z,14Z)/0:0); Ethanolamine; Hydrogen Ion; L-Serine; O-Phosphoethanolamine; PC(14:0/20:4(5Z,8Z,11Z,14Z)); PE(14:0/20:4(5Z,8Z,11Z,14Z)); PS(14:0/20:4(5Z,8Z,11Z,14Z)); Pyrophosphate